A KEGG organism pathway
Organism: Oceanisphaera avium (Prokaryotes > Bacteria > other Gammaproteobacteria > Oceanisphaera)
Projected from a reference pathway through KEGG orthologs, so not all of it need apply to this organism.

Reaction sequence 1:
Step 1: Nitrate => Nitrite. Nitrite + Acceptor + H2O <=> Nitrate + Reduced acceptor (R00798, EC 1.7.99.-). Catalysed by nitrate reductase / nitrite oxidoreductase, alpha subunit: CBP12_03810; nitrate reductase / nitrite oxidoreductase, beta subunit: CBP12_03815; nitrate reductase gamma subunit: CBP12_03825.
Step 2: Nitrite => Nitric oxide. Nitric oxide + H2O + Ferricytochrome c <=> Nitrite + Ferrocytochrome c + H+ (R00783, EC 1.7.2.1). Catalysed by nitrite reductase (NO-forming): CBP12_06095. Alternatively: Nitric oxide + H2O + Oxidized azurin <=> Nitrite + Reduced azurin + H+ (R00785, EC 1.7.2.1). Catalysed by nitrite reductase (NO-forming): CBP12_06095.
Step 3: Nitric oxide => Nitrous oxide. 2 Nitric oxide + 2 Ferrocytochrome c + 2 H+ <=> Nitrous oxide + 2 Ferricytochrome c + H2O (R00294, EC 1.7.2.5). Catalysed by nitric oxide reductase subunit C: CBP12_08075; nitric oxide reductase subunit B: CBP12_08080, CBP12_11715.
Step 4: Nitrous oxide => Nitrogen. Nitrogen + 2 Ferricytochrome c + H2O <=> Nitrous oxide + 2 Ferrocytochrome c + 2 H+ (R02804, EC 1.7.2.4). Catalysed by nitrous-oxide reductase: CBP12_11470.

Further reactions:
- Nitrate => Nitrite. Nitrate + Hydroquinone <=> Nitrite + Quinone + H2O (R09497, EC 1.7.5.1). Catalysed by nitrate reductase / nitrite oxidoreductase, alpha subunit: CBP12_03810; nitrate reductase / nitrite oxidoreductase, beta subunit: CBP12_03815; nitrate reductase gamma subunit: CBP12_03825.

This pathway is Nitrogen cycle - Oceanisphaera avium.
KEGG pathway ocm01310
Class: Pathway map

Modules complete in this genome:
- Denitrification, nitrate => nitrogen (M00529)
